Microbial metabolism in diverse environments - Borrelia salvatorii RT5S
KEGG pathway bsaa01120
Organism: Borrelia salvatorii RT5S
Genes are placed on KEGG's reference pathway by orthology. The organism may not use every step.
Only part of this genome's gene assignments is listed here.
Class: Pathway map

Pentose phosphate pathway, oxidative phase, glucose-6P => ribulose-5P (module M00006, partly present)
(1) beta-D-Glucose 6-phosphate <=> D-Glucono-1,5-lactone 6-phosphate. Reaction R02736 or R10907.
(2) D-Glucono-1,5-lactone 6-phosphate <=> 6-Phospho-D-gluconate. Reaction R02035.
(3) 6-Phospho-D-gluconate <=> D-Ribulose 5-phosphate. 6-Phospho-D-gluconate + NADP+ <=> D-Ribulose 5-phosphate + CO2 + NADPH + H+ (R01528, EC 1.1.1.44). Catalysed by 6-phosphogluconate dehydrogenase: gnd (LSO06_02895). Alternatively: 6-Phospho-D-gluconate + NAD+ <=> D-Ribulose 5-phosphate + CO2 + NADH + H+ (R10221, EC 1.1.1.343). Catalysed by 6-phosphogluconate dehydrogenase: gnd.

Further reactions
  Pyruvate <=> Phosphoenolpyruvate. ATP + Pyruvate <=> ADP + Phosphoenolpyruvate (R00200, EC 2.7.1.40). Catalysed by pyruvate kinase: pyk (LSO06_01770).
  L-Glutamate <=> L-Glutamyl-tRNA(Glu). tRNA(Glu) + L-Glutamate + ATP <=> L-Glutamyl-tRNA(Glu) + Diphosphate + AMP (R05578, EC 6.1.1.17). Catalysed by glutamyl-tRNA synthetase: gltX (LSO06_01880).
  2-Phospho-D-glycerate <=> 3-Phospho-D-glycerate (R01518, EC 5.4.2.11). Catalysed by 2,3-bisphosphoglycerate-dependent phosphoglycerate mutase: gpmA (LSO06_03410).
